Peptide metabolism in Enterococcus faecalis B1385
Subsystem of AGORA2 Enterococcus faecalis B1385, a genome-scale metabolic model of Enterococcus faecalis B1385, version 2.01. It holds 18 reactions and 2 genes.

- L-alanyl-L-aspartate + H2O <-> L-alanine + L-aspartate in the cytosol. Hydrolysis of L-alanyl-L-aspartate (EC 3.4.11.23), encoded by QAM_RS09030 or QAM_RS15020. MetaNetX MNXR63966.
- L-alanyl-L-glutamine + H2O <-> L-alanine + L-glutamine in the cytosol. Hydrolysis of L-alanyl-L-glutamine (EC 3.4.11.23), encoded by QAM_RS09030 or QAM_RS15020. MetaNetX MNXR63967.
- L-alanyl-L-glutamate + H2O <-> L-alanine + L-glutamate in the cytosol. Hydrolysis of L-alanyl-L-glutamate (EC 3.4.11.23), encoded by QAM_RS09030 or QAM_RS15020. MetaNetX MNXR46338.
- L-alanylglycine + H2O <-> L-alanine + Glycine in the cytosol. Hydrolysis of L-alanylglycine (EC 3.4.11.23), encoded by QAM_RS09030 or QAM_RS15020. MetaNetX MNXR63968.
- L-alanyl-L-histidine + H2O <-> L-alanine + L-histidine in the cytosol. Hydrolysis of L-alanyl-L-histidine (EC 3.4.11.23), encoded by QAM_RS09030 or QAM_RS15020. MetaNetX MNXR63969.
- L-alanyl-L-leucine + H2O <-> L-alanine + L-leucine in the cytosol. Hydrolysis of L-alanyl-L-leucine (EC 3.4.11.23), encoded by QAM_RS09030 or QAM_RS15020. MetaNetX MNXR14387.
- L-alanyl-L-threonine + H2O <-> L-alanine + L-threonine in the cytosol. Hydrolysis of L-alanyl-L-threonine (EC 3.4.11.23), encoded by QAM_RS09030 or QAM_RS15020. MetaNetX MNXR80879.
- H2O + L-methionyl-L-alanine <-> L-alanine + L-methionine in the cytosol. Hydrolysis of L-methionyl-L-alanine (EC 3.4.11.23), encoded by QAM_RS09030 or QAM_RS15020. MetaNetX MNXR80876.
- Glycyl-L-methionine + H2O <-> Glycine + L-methionine in the cytosol. Hydrolysis of Glycyl-L-methionine (EC 3.4.11.23), encoded by QAM_RS09030 or QAM_RS15020. MetaNetX MNXR63965.
- Glycyl-L-asparagine + H2O <-> L-asparagine + Glycine in the cytosol. Hydrolysis of Glycyl-L-asparagine (EC 3.4.11.23), encoded by QAM_RS09030 or QAM_RS15020. MetaNetX MNXR63971.
- Glycyl-L-aspartate + H2O <-> L-aspartate + Glycine in the cytosol. Hydrolysis of Glycyl-L-aspartate (EC 3.4.11.23), encoded by QAM_RS09030 or QAM_RS15020. MetaNetX MNXR63975.
- Glycyl-L-glutamine + H2O <-> L-glutamine + Glycine in the cytosol. Hydrolysis of Glycyl-L-glutamine (EC 3.4.11.23), encoded by QAM_RS09030 or QAM_RS15020. MetaNetX MNXR63972.
- Glycyl-L-glutamate + H2O <-> L-glutamate + Glycine in the cytosol. Hydrolysis of Glycyl-L-glutamate (EC 3.4.11.23), encoded by QAM_RS09030 or QAM_RS15020. MetaNetX MNXR63973.
- Glycylleucine + H2O <-> Glycine + L-leucine in the cytosol. Hydrolysis of Glycylleucine (EC 3.4.11.2), encoded by QAM_RS09030 or QAM_RS15020. MetaNetX MNXR100349.
- Glycylphenylalanine + H2O <-> Glycine + L-phenylalanine in the cytosol. Hydrolysis of Glycylphenylalanine (EC 3.4.11.2), encoded by QAM_RS09030 or QAM_RS15020. MetaNetX MNXR100357.
- Glycylproline + H2O <-> Glycine + L-proline in the cytosol. Hydrolysis of Prolylglycine (EC 3.4.13.18), encoded by QAM_RS09030 or QAM_RS15020. MetaNetX MNXR100360.
- Glycyl-L-tyrosine + H2O <-> Glycine + L-tyrosine in the cytosol. Hydrolysis of Glycyl-L-tyrosine (EC 3.4.11.23), encoded by QAM_RS09030 or QAM_RS15020. MetaNetX MNXR29607.
- Gly-Cys + H2O -> L-cysteine + Glycine in the cytosol. Gly-Cys aminopeptidase, encoded by QAM_RS09030 or QAM_RS15020. MetaNetX MNXR29604.